One subsystem of 467094.0 (lanl/friendlyNets), a genome-scale metabolic model of Ilumatobacter coccineus: 6 reactions and 3 genes.
The model file names no subsystems; reactions are grouped by the subsystem or pathway that their identifiers have in BiGG, VMH, KEGG or MetaCyc, so a group may be only a fragment of its pathway.

reaction | equation | compartment | EC | gene rule | PMID
1D-myo-inositol-3-phosphate lyase (isomerizing) | D-glucose-6-phosphate <=> Inositol 3-phosphate | cytosol | 5.5.1.4 | PIE34451.1 | -
1D-myo-Inositol 3-phosphate phosphohydrolase | Inositol 3-phosphate + H2O => Phosphate + L-Inositol | cytosol | 3.1.3.25 | PIE32370.1 or PIE31391.1 | -
dTTP:alpha-D-glucose-1-phosphate thymidylyltransferase | Glucose-1-phosphate + TTP => PPi + dTDPglucose | cytosol | 2.7.7.24 | - | -
dTDPglucose 4,6-hydro-lyase | dTDPglucose => H2O + dTDP-4-oxo-6-deoxy-D-glucose | cytosol | 4.2.1.46 | - | -
dTDP-4-dehydro-6-deoxy-D-glucose 3,5-epimerase | dTDP-4-oxo-6-deoxy-D-glucose => dTDP-4-oxo-L-rhamnose | cytosol | 5.1.3.13 | - | -
dTDP-6-deoxy-L-mannose:NADP+ 4-oxidoreductase | NADPH + H+ + dTDP-4-oxo-L-rhamnose => NADP + dTDP-rhamnose | cytosol | 1.1.1.133 | - | -

Subsystem: Streptomycin biosynthesis